De Novo Triacylglycerol Biosynthesis TG(20:3(8Z,11Z,14Z)/18:0/22:4(7Z,10Z,13Z,16Z)) (SMP0035006, PW035908)

Organism: Homo sapiens
Category: Metabolic

Reactions
1. NADH + Dihydroxyacetone phosphate + Hydrogen Ion => NAD + Glycerol 3-phosphate; enzyme: Glycerol-3-phosphate dehydrogenase [NAD(+)], cytoplasmic (GPD1)
2. Dihomo-gamma-Linolenoyl-CoA + Glycerol 3-phosphate => Coenzyme A + LPA(20:3(8Z,11Z,14Z)/0:0); enzyme: Glycerol-3-phosphate acyltransferase 1, mitochondrial (GPAM)
3. Stearoyl-CoA + LPA(20:3(8Z,11Z,14Z)/0:0) => Coenzyme A + PA(20:3(8Z,11Z,14Z)/18:0); enzyme: 1-acyl-sn-glycerol-3-phosphate acyltransferase alpha (AGPAT1)
4. Water + PA(20:3(8Z,11Z,14Z)/18:0) => DG(20:3(8Z,11Z,14Z)/18:0/0:0) + Phosphate; enzyme: Phosphatidate phosphatase LPIN1 (LPIN1)
5. DG(20:3(8Z,11Z,14Z)/18:0/0:0) + Adrenoyl-CoA => Coenzyme A + TG(20:3(8Z,11Z,14Z)/18:0/22:4(7Z,10Z,13Z,16Z)); enzyme: Diacylglycerol O-acyltransferase 1 (DGAT1)

Linked pathways
Glycolysis via Dihydroxyacetone phosphate

Proteins
Glycerol-3-phosphate acyltransferase 1, mitochondrial (GPAM, Q9HCL2); Glycerol-3-phosphate dehydrogenase [NAD(+)], cytoplasmic (GPD1, P21695); 1-acyl-sn-glycerol-3-phosphate acyltransferase alpha (AGPAT1, Q99943); Diacylglycerol O-acyltransferase 1 (DGAT1, O75907); Phosphatidate phosphatase LPIN1 (LPIN1, Q14693)

Metabolites
Adrenoyl-CoA; Coenzyme A; DG(20:3(8Z,11Z,14Z)/18:0/0:0); Dihomo-gamma-Linolenoyl-CoA; Dihydroxyacetone phosphate; Glycerol 3-phosphate; Hydrogen Ion; LPA(20:3(8Z,11Z,14Z)/0:0); NAD; NADH; PA(20:3(8Z,11Z,14Z)/18:0); Phosphate; Stearoyl-CoA; TG(20:3(8Z,11Z,14Z)/18:0/22:4(7Z,10Z,13Z,16Z)); Water

Description
A triglyceride (TG, triacylglycerol, TAG, or triacylglyceride) is an ester derived from glycerol and three fatty acids. Triglycerides are the main constituents of body fat in humans and other animals, as well as vegetable fat. They are also present in the blood to enable the bidirectional transference of adipose fat and blood glucose from the liver, and are a major component of human skin oils. (Wikipedia) De novo biosynthesis of triglycerides is also known as the phosphatidic acid pathway, and it is mainly associated with the liver and adipose tissue. All membrane-localized enzymes are coloured dark green in the image. First, dihydroxyacetone phosphate (or glycerone phosphate) from glycolysis is used by the cytosolic enzyme glycerol-3-phosphate dehydrogenase [NAD(+)] to synthesize sn-glycerol 3-phosphate. Second, the mitochondrial outer membrane enzyme glycerol-3-phosphate acyltransferase esterifies an acyl-group to the sn-1 position of sn-glycerol 3-phosphate to form 1-acyl-sn-glycerol 3-phosphate (lysophosphatidic acid or LPA). The next three steps are localized to the endoplasmic reticulum membrane. The enzyme 1-acyl-sn-glycerol-3-phosphate acyltransferase converts LPA into phosphatidic acid (1,2-diacyl-sn-glycerol 3-phosphate) by esterifying an acyl-group to the sn-2 position of the glycerol backbone. Next, magnesium-dependent phosphatidate phosphatase catalyzes the conversion of phosphatidic acid into diacylglycerol. Last, the enzyme diacylglycerol O-acyltransferase synthesizes triacylglycerol from diacylglycerol and a fatty acyl-CoA.

References
PMID 18238778, PMID 21873652, PMID 16214399, PMID 8944226, PMID 24549054, PMID 7772607, PMID 14702039, PMID 17974005